Purine synthesis in an organism or community that the file does not name
Subsystem of Recon 2.2 (macsbio/efmviz), a genome-scale metabolic model of an organism or community that the file does not name. It holds 16 reactions and 5 genes.

1. adenylosuccinate lyase (ADSL2), EC 4.3.2.2
   SAICAR(4-) -> 5-amino-1-(5-phospho-D-ribosyl)imidazole-4-carboxamide(2-) + fumarate(2-)  (cytoplasm)
   Genes: HGNC:291

2. phosphoribosylaminoimidazolecarboxamide formyltransferase (AICART_f), EC 2.1.2.3
   10-formyltetrahydrofolate(2-) + 5-amino-1-(5-phospho-D-ribosyl)imidazole-4-carboxamide(2-) -> 5-formamido-1-(5-phospho-D-ribosyl)imidazole-4-carboxamide(2-) + (6S)-5,6,7,8-tetrahydrofolate(2-)  (cytoplasm)
   Genes: HGNC:794

3. phosphoribosylaminoimidazolecarboxamide formyltransferase (AICART_b), EC 2.1.2.3
   5-formamido-1-(5-phospho-D-ribosyl)imidazole-4-carboxamide(2-) + (6S)-5,6,7,8-tetrahydrofolate(2-) -> 10-formyltetrahydrofolate(2-) + 5-amino-1-(5-phospho-D-ribosyl)imidazole-4-carboxamide(2-)  (cytoplasm)
   Genes: HGNC:794

4. phosphoribosylglycinamide formyltransferase (GARFT_f), EC 2.1.2.2
   10-formyltetrahydrofolate(2-) + N(1)-(5-phospho-D-ribosyl)glycinamide(1-) -> N(2)-formyl-N(1)-(5-phospho-D-ribosyl)glycinamide(2-) + (6S)-5,6,7,8-tetrahydrofolate(2-)  (cytoplasm)
   Genes: HGNC:4163

5. phosphoribosylformylglycinamidine synthase (PRFGS), EC 6.3.5.3
   N(2)-formyl-N(1)-(5-phospho-D-ribosyl)glycinamide(2-) + L-glutamine -> 2-formamido-N(1)-(5-O-phosphonato-D-ribosyl)acetamidine + L-glutamate(1-)  (cytoplasm)
   Genes: HGNC:8863

6. 2-(Formamido)-N1-(5-phosphoribosyl)acetamidine cyclo-ligase (ADP-forming) Purine metabolism EC:6.3.3.1 (r0666_f)
   2-formamido-N(1)-(5-O-phosphonato-D-ribosyl)acetamidine -> 5-amino-1-(5-phosphonato-D-ribosyl)imidazol-3-ium  (cytoplasm)
   Genes: HGNC:4163

7. 2-(Formamido)-N1-(5-phosphoribosyl)acetamidine cyclo-ligase (ADP-forming) Purine metabolism EC:6.3.3.1 (r0666_b)
   5-amino-1-(5-phosphonato-D-ribosyl)imidazol-3-ium -> 2-formamido-N(1)-(5-O-phosphonato-D-ribosyl)acetamidine  (cytoplasm)
   Genes: HGNC:4163

8. phosphoribosylglycinamide formyltransferase (GARFT_b), EC 2.1.2.2
   N(2)-formyl-N(1)-(5-phospho-D-ribosyl)glycinamide(2-) + (6S)-5,6,7,8-tetrahydrofolate(2-) -> 10-formyltetrahydrofolate(2-) + N(1)-(5-phospho-D-ribosyl)glycinamide(1-)  (cytoplasm)
   Genes: HGNC:4163

9. phosphoribosylglycinamide synthase (PRAGSr_b), EC 6.3.4.13
   N(1)-(5-phospho-D-ribosyl)glycinamide(1-) -> glycine + 5-phospho-beta-D-ribosylaminium(1-)  (cytoplasm)
   Genes: HGNC:4163

10. phosphoribosylglycinamide synthase (PRAGSr_f), EC 6.3.4.13
   glycine + 5-phospho-beta-D-ribosylaminium(1-) -> N(1)-(5-phospho-D-ribosyl)glycinamide(1-)  (cytoplasm)
   Genes: HGNC:4163

11. IMP cyclohydrolase (IMPC_b), EC 3.5.4.10
   5-formamido-1-(5-phospho-D-ribosyl)imidazole-4-carboxamide(2-) -> IMP(2-)  (cytoplasm)
   Genes: HGNC:794

12. IMP cyclohydrolase (IMPC_f), EC 3.5.4.10
   IMP(2-) -> 5-formamido-1-(5-phospho-D-ribosyl)imidazole-4-carboxamide(2-)  (cytoplasm)
   Genes: HGNC:794

13. glutamine phosphoribosyldiphosphate amidotransferase (GLUPRT), EC 2.4.2.14
   L-glutamine + 5-O-phosphonato-alpha-D-ribofuranosyl diphosphate(5-) -> L-glutamate(1-) + 5-phospho-beta-D-ribosylaminium(1-)  (cytoplasm)
   Genes: HGNC:9238

14. insosine kinase (INSK), EC 2.7.1.73
   inosine -> IMP(2-)  (cytoplasm)

Boundary reactions, cytoplasm, leaves the system: adenosine; adenosine.

Genes: HGNC:291, HGNC:794, HGNC:4163, HGNC:9238, HGNC:8863